De Novo Triacylglycerol Biosynthesis TG(19:0/22:0/14:0) (SMP0108255, PW109297)

Organism: Bos taurus
Category: Metabolic
Propagated by homology from PW027029

Description
A triglyceride (TG, triacylglycerol, TAG, or triacylglyceride) is an ester derived from glycerol and three fatty acids. Triglycerides are the main constituents of body fat in humans and other animals, as well as vegetable fat. They are also present in the blood to enable the bidirectional transference of adipose fat and blood glucose from the liver, and are a major component of human skin oils (Wikipedia). De novo biosynthesis of triglycerides is also known as the phosphatidic acid pathway, and it is mainly associated with the liver and adipose tissue. All membrane-localized enzymes are coloured dark green in the image. First, dihydroxyacetone phosphate (or glycerone phosphate) from glycolysis is used by the cytosolic enzyme glycerol-3-phosphate dehydrogenase [NAD(+)] to synthesize sn-glycerol 3-phosphate. Second, the mitochondrial outer membrane enzyme glycerol-3-phosphate acyltransferase esterifies an acyl-group to the sn-1 position of sn-glycerol 3-phosphate to form 1-acyl-sn-glycerol 3-phosphate (lysophosphatidic acid or LPA). The next three steps are localized to the endoplasmic reticulum membrane. The enzyme 1-acyl-sn-glycerol-3-phosphate acyltransferase converts LPA into phosphatidic acid (1,2-diacyl-sn-glycerol 3-phosphate) by esterifying an acyl-group to the sn-2 position of the glycerol backbone. Next, magnesium-dependent phosphatidate phosphatase catalyzes the conversion of phosphatidic acid into diacylglycerol. Last, the enzyme diacylglycerol O-acyltransferase synthesizes triacylglycerol from diacylglycerol and a fatty acyl-CoA.

Reactions
1. NADH + Dihydroxyacetone phosphate + Hydrogen Ion => NAD + Glycerol 3-phosphate; enzyme: Glycerol-3-phosphate dehydrogenase [NAD(+)], cytoplasmic (GPD1)
2. Nonadecanoyl-CoA + Glycerol 3-phosphate => Coenzyme A + LPA(19:0/0:0); enzyme: Dihydroxyacetone phosphate acyltransferase (GNPAT)
3. Transport: LPA(19:0/0:0) [Mitochondrial Outer Membrane] => LPA(19:0/0:0) [Endoplasmic Reticulum Membrane]
4. Docosanoyl-CoA + LPA(19:0/0:0) => Coenzyme A + PA(19:0/22:0); enzyme: 1-acyl-sn-glycerol-3-phosphate acyltransferase alpha (AGPAT1)
5. PA(19:0/22:0) + Water => Phosphate + DG(19:0/22:0/0:0); enzyme: Lipin 1 (LPIN1)
6. Tetradecanoyl-CoA + DG(19:0/22:0/0:0) => Coenzyme A + TG(19:0/22:0/14:0); enzyme: Diacylglycerol O-acyltransferase 1 (DGAT1)

Linked pathways
Glycolysis via Dihydroxyacetone phosphate

Proteins
Glycerol-3-phosphate dehydrogenase [NAD(+)], cytoplasmic (GPD1, Q5EA88); Dihydroxyacetone phosphate acyltransferase (GNPAT, A4IF87); Lipin 1 (LPIN1, E1BPE8); Diacylglycerol O-acyltransferase 1 (DGAT1, Q8MK44); 1-acyl-sn-glycerol-3-phosphate acyltransferase alpha (AGPAT1, Q95JH2)

Metabolites
Coenzyme A; DG(19:0/22:0/0:0); Dihydroxyacetone phosphate; Docosanoyl-CoA; Glycerol 3-phosphate; Hydrogen Ion; LPA(19:0/0:0); NAD; NADH; Nonadecanoyl-CoA; PA(19:0/22:0); Phosphate; TG(19:0/22:0/14:0); Tetradecanoyl-CoA; Water

References
PMID 8944226